Reactions with no subsystem in an organism or community that the file does not name
Subsystem of iUMN146_1321 (pascalaldo/bigg_models_data), a genome-scale metabolic model of an organism or community that the file does not name. It holds 27 reactions and 29 genes.

1. E. coli biomass objective function (iJO1366) - WT - with 53.95 GAM estimate (Ec_biomass_iJO1366_WT_53p95M)
   0.000223 Adenosylcobalamin [cytosol] + 0.411184 L-Valine [cytosol] + 0.001345 two linked disacharide tripeptide murein units (uncrosslinked, middle of chain) [periplasm] + 0.000223 Menaquinol 8 [cytosol] + 7e-06 molybdopterin cytosine dinucleotide [cytosol] + 0.009618 phosphatidylethanolamine (dihexadec-9enoyl, n-C16:1) [cytosol] + 0.025612 dCTP [cytosol] + 0.004892 Phosphatidylglycerol (dihexadecanoyl, n-C16:0) [periplasm] + 0.209121 GTP [cytosol] + 0.000223 Protoheme [cytosol] + 0.255712 L-Glutamine [cytosol] + 4.5e-05 NADH [cytosol] + 0.000223 5,6,7,8-Tetrahydrofolate [cytosol] + 0.000674 Cu2+ [cytosol] + 0.03327 Putrescine [cytosol] + 0.282306 L-Isoleucine [cytosol] + 0.000112 NADP+ [cytosol] + 2e-06 Biotin [cytosol] + 0.004952 Calcium [cytosol] + 0.055234 L-Tryptophan [cytosol] + 0.000223 5-Methyltetrahydrofolate [cytosol] + 0.154187 Glycogen [cytosol] + 0.004126 Sulfate [cytosol] + 0.000248 [4Fe-4S] iron-sulfur cluster [cytosol] + 0.000223 Thiamine diphosphate [cytosol] + 0.000168 CoA [cytosol] + 0.000223 Ubiquinol-8 [cytosol] + 0.333448 L-Lysine [cytosol] + 0.000223 Siroheme [cytosol] + 0.012747 phosphatidylethanolamine (dioctadec-11-enoyl, n-C18:1) [periplasm] + 0.024805 dATP [cytosol] + 0.012379 Ammonium [cytosol] + 0.499149 L-Alanine [cytosol] + 0.00229 cardiolipin (tetrahexadec-9-enoyl, n-C16:1) [periplasm] + 3.1e-05 Malonyl-CoA [cytosol] + 0.000223 Heme O [cytosol] + 0.000223 10-Formyltetrahydrofolate [cytosol] + 0.000116 bis-molybdopterin guanine dinucleotide [cytosol] + 0.004439 Phosphatidylglycerol (dihexadec-9-enoyl, n-C16:1) [cytosol] + 3e-06 lipoate (protein bound) [cytosol] + 0.000223 S-Adenosyl-L-methionine [cytosol] + 0.140101 UTP [cytosol] + 0.001961 Phosphatidylglycerol (dioctadec-11-enoyl, n-C18:1) [periplasm] + 0.133993 L-Tyrosine [cytosol] + 0.002288 Phosphatidylglycerol (dioctadec-11-enoyl, n-C18:1) [cytosol] + 0.001787 NAD+ [cytosol] + 0.149336 L-Methionine [cytosol] + 0.000307 nickel [cytosol] + 2.5e-05 [2Fe-2S] iron-sulfur cluster [cytosol] + 0.209684 L-Serine [cytosol] + 0.007428 Fe3+ [cytosol] + 0.00118 cardiolipin (tetraoctadec-11-enoyl, n-C18:1) [periplasm] + 0.595297 Glycine [cytosol] + 0.031798 phosphatidylethanolamine (dihexadecanoyl, n-C16:0) [periplasm] + 0.214798 L-Proline [cytosol] + 0.004952 Chloride [cytosol] + 0.004957 phosphatidylethanolamine (dioctadec-11-enoyl, n-C18:1) [cytosol] + 0.005707 Phosphatidylglycerol (dihexadecanoyl, n-C16:0) [cytosol] + 0.437778 L-Leucine [cytosol] + 0.000673 three disacharide linked murein units (tetrapeptide crosslinked tetrapeptide (A2pm->D-ala) & tetrapeptide corsslinked tetrapeptide (A2pm->D-ala)) (middle of chain) [periplasm] + 9.8e-05 Succinyl-CoA [cytosol] + 0.000223 FAD [cytosol] + 0.000223 Riboflavin [cytosol] + 0.246506 L-Threonine [cytosol] + 0.000223 Enterochelin [cytosol] + 0.234232 L-Asparagine [cytosol] + 0.025612 dGTP [cytosol] + 0.255712 L-Glutamate [cytosol] + 0.000335 NADPH [cytosol] + 0.024805 dTTP [cytosol] + 0.003805 Phosphatidylglycerol (dihexadec-9-enoyl, n-C16:1) [periplasm] + 0.006744 Spermidine [cytosol] + 0.180021 L-Phenylalanine [cytosol] + 0.234232 L-Aspartate [cytosol] + 0.000324 Zinc [cytosol] + 0.18569 potassium [cytosol] + 0.088988 L-Cysteine [cytosol] + 0.000223 2-Demethylmenaquinol 8 [cytosol] + 0.002944 cardiolipin (tetrahexadecanoyl, n-C16:0) [periplasm] + 0.000223 Pyridoxal 5'-phosphate [cytosol] + 0.000605 two disacharide linked murein units, tripeptide crosslinked tetrapeptide (A2pm->D-ala) (middle of chain) [periplasm] + 0.024732 phosphatidylethanolamine (dihexadec-9enoyl, n-C16:1) [periplasm] + 0.129799 CTP [cytosol] + 0.012366 phosphatidylethanolamine (dihexadecanoyl, n-C16:0) [cytosol] + 0.000223 Reduced glutathione [cytosol] + 54.12 ATP [cytosol] + 0.28742 L-Arginine [cytosol] + 0.092056 L-Histidine [cytosol] + 0.008253 magnesium [cytosol] + 7e-06 Molybdate [cytosol] + 7e-06 molybdopterin guanine dinucleotide [cytosol] + 0.000223 chorismate [cytosol] + 5.5e-05 Undecaprenyl diphosphate [cytosol] + 48.7529 H2O [cytosol] + 0.005448 two disacharide linked murein units, tetrapeptide corsslinked tetrapeptide (A2pm->D-ala) (middle of chain) [periplasm] + 2.4e-05 Co2+ [cytosol] + 0.008151 core oligosaccharide lipid A [extracellular space] + 0.005381 two linked disacharide tetrapeptide murein units (uncrosslinked, middle of chain) [periplasm] + 0.000223 5,10-Methylenetetrahydrofolate [cytosol] + 0.006388 Fe2+ [cytosol] + 0.000279 Acetyl-CoA [cytosol] + 0.000658 Mn2+ [cytosol] => 53.9459 Phosphate [cytosol] + 53.95 H+ [cytosol] + 53.95 ADP [cytosol] + 0.749831 Diphosphate [cytosol]

2. E. coli biomass objective function (iJO1366) - core - with 53.95 GAM estimate (Ec_biomass_iJO1366_core_53p95M)
   0.423162 L-Valine [cytosol] + 0.054154 phosphatidylethanolamine (dihexadec-9enoyl, n-C16:1) [cytosol] + 0.133508 CTP [cytosol] + 0.215096 GTP [cytosol] + 0.26316 L-Glutamine [cytosol] + 0.290529 L-Isoleucine [cytosol] + 0.000223 10-Formyltetrahydrofolate [cytosol] + 2.5e-05 Co2+ [cytosol] + 0.006715 Fe2+ [cytosol] + 0.000447 NADP+ [cytosol] + 0.005205 Calcium [cytosol] + 0.026166 dATP [cytosol] + 0.056843 L-Tryptophan [cytosol] + 0.295792 L-Arginine [cytosol] + 0.241055 L-Asparagine [cytosol] + 0.00026 [4Fe-4S] iron-sulfur cluster [cytosol] + 0.000223 2-Octaprenyl-6-hydroxyphenol [cytosol] + 0.094738 L-Histidine [cytosol] + 0.000576 CoA [cytosol] + 0.343161 L-Lysine [cytosol] + 0.000223 Siroheme [cytosol] + 0.000223 Thiamine diphosphate [cytosol] + 0.513689 L-Alanine [cytosol] + 0.000223 5,6,7,8-Tetrahydrofolate [cytosol] + 0.000122 bis-molybdopterin guanine dinucleotide [cytosol] + 2e-06 Biotin [cytosol] + 0.000223 S-Adenosyl-L-methionine [cytosol] + 0.144104 UTP [cytosol] + 0.137896 L-Tyrosine [cytosol] + 0.001831 NAD+ [cytosol] + 0.153686 L-Methionine [cytosol] + 0.000323 nickel [cytosol] + 2.6e-05 [2Fe-2S] iron-sulfur cluster [cytosol] + 0.215792 L-Serine [cytosol] + 0.612638 Glycine [cytosol] + 0.045946 phosphatidylethanolamine (dihexadecanoyl, n-C16:0) [periplasm] + 0.221055 L-Proline [cytosol] + 0.019456 KDO(2)-lipid IV(A) [extracellular space] + 0.000223 Protoheme [cytosol] + 0.000223 FAD [cytosol] + 0.000223 Riboflavin [cytosol] + 0.013013 Ammonium [cytosol] + 0.007808 Fe3+ [cytosol] + 0.027017 dGTP [cytosol] + 0.26316 L-Glutamate [cytosol] + 0.026166 dTTP [cytosol] + 0.09158 L-Cysteine [cytosol] + 0.241055 L-Aspartate [cytosol] + 0.000341 Zinc [cytosol] + 0.195193 potassium [cytosol] + 0.185265 L-Phenylalanine [cytosol] + 0.000223 5,10-Methylenetetrahydrofolate [cytosol] + 7e-06 Molybdate [cytosol] + 0.000223 Pyridoxal 5'-phosphate [cytosol] + 0.02106 phosphatidylethanolamine (dihexadec-9enoyl, n-C16:1) [periplasm] + 0.027017 dCTP [cytosol] + 0.017868 phosphatidylethanolamine (dihexadecanoyl, n-C16:0) [cytosol] + 54.1248 ATP [cytosol] + 0.004338 Sulfate [cytosol] + 0.008675 magnesium [cytosol] + 0.005205 Chloride [cytosol] + 5.5e-05 Undecaprenyl diphosphate [cytosol] + 48.6015 H2O [cytosol] + 0.000709 Cu2+ [cytosol] + 0.253687 L-Threonine [cytosol] + 0.000691 Mn2+ [cytosol] + 0.013894 two disacharide linked murein units, pentapeptide crosslinked tetrapeptide (A2pm->D-ala) (middle of chain) [periplasm] + 0.450531 L-Leucine [cytosol] => 0.773903 Diphosphate [cytosol] + 53.95 H+ [cytosol] + 53.95 ADP [cytosol] + 53.9457 Phosphate [cytosol]

3. diguanylate cyclase (DGUNC)
   2 GTP => 2 Diphosphate + cyclic diguanosine monophosphate  (cytosol)
   Genes: dgc6 or dgc1 or dgc2 or dgc7 or yedQ or dgc3 or dgc4 or dgc5

4. 6 deoxy 5 ketofructose 1 phosphate synthase 2 (from fdp) (DKFPS2), EC 2.2.1.11
   Methylglyoxal + D-Fructose 1,6-bisphosphate => Glyceraldehyde 3-phosphate + 6-deoxy-5-ketofructose 1-phosphate  (cytosol)
   Genes: fbp2

5. LPS heptose kinase II (LPS core synthesis) (HEPK2)
   heptosyl-phospho-heptosyl-heptosyl-kdo2-lipidA + ATP => phospho-heptosyl-phospho-heptosyl-heptosyl-kdo2-lipidA + H+ + ADP  (cytosol)
   Genes: rfaY

6. glucosyltransferase II (LPS core synthesis) (GLCTR2)
   UDPglucose + galactosyl-glucosyl-inner core oligosaccharide lipid A => H+ + glucosyl-galactosyl-glucosyl-inner core oligosaccharide lipid A + UDP  (cytosol)
   Genes: rfaI

7. glucosyltransferase III (LPS core synthesis) (GLCTR3)
   UDPglucose + glucosyl-galactosyl-glucosyl-inner core oligosaccharide lipid A => H+ + glucosyl-glucosyl-galactosyl-glucosyl-inner core oligosaccharide lipid A + UDP  (cytosol)
   Genes: UM146_18285

8. 2,3-dehydroadipyl-CoA hydratase (DHACOAH), EC 4.2.1.17
   H2O + 2,3-dehydroadipyl-CoA => (3S)-3-Hydroxyadipyl-CoA  (cytosol)
   Genes: fadB or fadJ

9. acyl-CoA dehydrogenase (dodecanoyl-CoA) (ACOAD5)
   Dodecanoyl-CoA (n-C12:0CoA) + NAD+ => trans-Dodec-2-enoyl-CoA + H+ + NADH  (cytosol)
   Genes: UM146_16100

10. L-sorbosone dehydrogenase (SBDH)
   NADP+ + D-Sorbitol 6-phosphate => H+ + Sorbose 1-phosphate + NADPH  (cytosol)
   Genes: UM146_20190

11. N-Acetylneuraminate pyruvate-lyase (ACNPLYS), EC 2.5.1.56
   N-Acetyl-D-mannosamine + H2O + Phosphoenolpyruvate => Phosphate + N-Acetylneuraminate  (cytosol)
   Genes: neuB

12. CTP:N-acylneuraminate cytidylyltransferase (ACNMCT), EC 2.7.7.43
   N-Acetylneuraminate + CTP => CMP-N-acetylneuraminate + Diphosphate  (cytosol)
   Genes: UM146_01625

13. acyl-CoA dehydrogenase (hexadecanoyl-CoA) (ACOAD7)
   Palmitoyl-CoA (n-C16:0CoA) + NAD+ => NADH + H+ + trans-Hexadec-2-enoyl-CoA  (cytosol)
   Genes: UM146_16100

14. Nicotinate D-ribonucleotide synthase (ATP) (NICRNS), EC 2.7.1.173
   Nicotinate D-ribonucleoside + ATP => Nicotinate D-ribonucleotide + H+ + ADP  (cytosol)
   Genes: (UM146_19955) or (UM146_19950) or (UM146_19960)

15. URFGTT, EC 2.1.1.163, 2.1.1.201
   2-Octaprenyl-6-methoxy-1,4-benzoquinone + S-Adenosyl-L-methionine => 2-Octaprenyl-3-methyl-6-methoxy-1,4-benzoquinone + H+ + S-Adenosyl-L-homocysteine  (cytosol)
   Genes: UM146_19430

16. acyl-CoA dehydrogenase (decanoyl-CoA) (ACOAD4), EC 1.3.99.3
   NAD+ + Decanoyl-CoA (n-C10:0CoA) => trans-Dec-2-enoyl-CoA + NADH + H+  (cytosol)
   Genes: UM146_16100

17. Arabino-3-hexulose-6-P Isomerase (AH6PI)
   Arabino-3-hexulose-6-P => D-Fructose 6-phosphate  (cytosol)
   Genes: UM146_19310

18. acyl-CoA dehydrogenase (hexanoyl-CoA) (ACOAD2), EC 1.3.1.44
   trans-Hex-2-enoyl-CoA + NADH + H+ => NAD+ + Hexanoyl-CoA (n-C6:0CoA)  (cytosol)
   Genes: UM146_16100

19. acyl-CoA dehydrogenase (octanoyl-CoA) (ACOAD3), EC 1.3.99.3
   NAD+ + Octanoyl-CoA (n-C8:0CoA) => trans-Oct-2-enoyl-CoA + NADH + H+  (cytosol)
   Genes: UM146_16100

20. acyl-CoA dehydrogenase (tetradecanoyl-CoA) (ACOAD6), EC 1.3.99.3
   Tetradecanoyl-CoA (n-C14:0CoA) + NAD+ => NADH + H+ + trans-Tetradec-2-enoyl-CoA  (cytosol)
   Genes: UM146_16100

21. Nicotinamide ribonucleotide phosphohydrolase (NMNHYD), EC 3.1.3.-, 3.1.3.5
   NMN + H2O => Phosphate + N-Ribosylnicotinamide  (cytosol)
   Genes: (UM146_19955) or (UM146_19950) or (UM146_19960)

22. 3-hydroxyisobutyryl-CoA hydrolase (3HBCOAHL), EC 3.1.2.4
   (S)-3-Hydroxyisobutyryl-CoA + H2O => CoA + 3-Hydroxy-2-methylpropanoate + H+  (cytosol)
   Genes: (UM146_21295) or (UM146_20375)

23. (S)-Malate:(acceptor) oxidoreductase (DMALRED), EC 1.1.5.4
   L-Malate + FAD => FADH2 + Oxaloacetate  (cytosol)
   Genes: UM146_05750

24. S-adenosylmethione:2-demethylmenaquinone methyltransferase (AMMQT8_2)
   S-Adenosyl-L-methionine + 2-Demethylmenaquinone 8 => Menaquinone 8 + H+ + S-Adenosyl-L-homocysteine  (cytosol)
   Genes: UM146_19430

25. Pyruvate dehydrogenase (dihydrolipoamide dehydrogenase) reversible (PDHcr), EC 1.8.1, 1.8.1.4
   NAD+ + Dihydrolipoamide => NADH + H+ + Lipoamide  (cytosol)
   Genes: UM146_20425

26. Phenylpyruvate:oxygen oxidoreductase (hydroxylating,decarboxylating) (PPOR), EC 1.13.11.27
   Phenylpyruvate + O2 => 2-Hydroxyphenylacetate + CO2  (cytosol)
   Genes: UM146_21300

27. cellobiose transport via PEP:Pyr PTS (CELLBpts)
   Phosphoenolpyruvate [cytosol] + cellobiose [extracellular space] => Pyruvate [periplasm] + 6-Phospho-beta-D-glucosyl-(1,4)-D-glucose [cytosol]
   Genes: UM146_09335

Genes: dgc6, dgc1, dgc2, dgc7, yedQ, dgc3, dgc4, dgc5, fbp2, rfaY, rfaI, fadB, fadJ, UM146_16100, UM146_20190, neuB, UM146_18285, UM146_01625, UM146_19955, UM146_19950, UM146_19960, UM146_19430, UM146_19310, UM146_21295, UM146_20375, UM146_05750, UM146_20425, UM146_21300, UM146_09335